Pantoea.dispersa_29_model (LanCong07/maize): Membrane Lipid Metabolism
Organism: Pantoea dispersa
11 reactions and 1 gene.
The model file names no subsystems; reactions are grouped by the subsystem or pathway that their identifiers have in BiGG, VMH, KEGG or MetaCyc, so a group may be only a fragment of its pathway.

- 3-Oxohexanoyl-CoA + CoA => Acetyl-CoA + Butanoyl-CoA in the cytosol. 3-ketoacyl-CoA thiolase, no gene assigned.
- 2 Acetyl-CoA <=> Acetoacetyl-CoA + CoA in the cytosol. Acetyl-CoA C-acetyltransferase (EC 2.3.1.9), no gene assigned.
- Butanoyl-CoA + FAD => Crotonoyl-CoA + FADH2 in the cytosol. Acyl-CoA dehydrogenase (butanoyl-CoA) (EC 1.3.3.6, 1.3.8.1, 1.3.8.7, 1.3.99.-, 1.3.99.3), encoded by bin1_fa_27.
- FAD + Hexanoyl-CoA (n-C6:0CoA) <=> FADH2 + Trans-Hex-2-enoyl-CoA in the cytosol. Acyl-CoA dehydrogenase (hexanoyl-CoA) (EC 1.3.99.3), encoded by bin1_fa_27.
- FAD + Octanoyl-CoA (n-C8:0CoA) <=> FADH2 + Trans-Oct-2-enoyl-CoA in the cytosol. Acyl-CoA dehydrogenase (octanoyl-CoA) (EC 1.3.3.6, 1.3.8.7, 1.3.8.8, 1.3.99.-, 1.3.99.3), encoded by bin1_fa_27.
- Decanoyl-CoA (n-C10:0CoA) + FAD <=> Trans-Dec-2-enoyl-CoA + FADH2 in the cytosol. Acyl-CoA dehydrogenase (decanoyl-CoA) (EC 1.3.99.3), encoded by bin1_fa_27.
- Dodecanoyl-CoA (n-C12:0CoA) + FAD <=> Trans-Dodec-2-enoyl-CoA + FADH2 in the cytosol. Acyl-CoA dehydrogenase (dodecanoyl-CoA) (EC 1.3.3.6, 1.3.8.7, 1.3.8.8, 1.3.99.-, 1.3.99.3), encoded by bin1_fa_27.
- FAD + Tetradecanoyl-CoA (n-C14:0CoA) <=> FADH2 + Trans-Tetradec-2-enoyl-CoA in the cytosol. Acyl-CoA dehydrogenase (tetradecanoyl-CoA) (EC 1.3.3.6, 1.3.8.7, 1.3.8.8, 1.3.8.9, 1.3.99.-, 1.3.99.3), encoded by bin1_fa_27.
- FAD + Palmitoyl-CoA (n-C16:0CoA) <=> FADH2 + Trans-Hexadec-2-enoyl-CoA in the cytosol. Acyl-CoA dehydrogenase (hexadecanoyl-CoA) (EC 1.3.3.6, 1.3.8.7, 1.3.8.8, 1.3.8.9, 1.3.99.-, 1.3.99.3), encoded by bin1_fa_27.
- FAD + Stearoyl-CoA (n-C18:0CoA) <=> FADH2 + Trans-Octadec-2-enoyl-CoA in the cytosol. Acyl-CoA dehydrogenase (octadecanoyl-CoA), encoded by bin1_fa_27.
- Octadecenoyl-CoA (n-C18:1CoA) <=> Trans-Octadec-2-enoyl-CoA in the cytosol. 3-cis-2-trans-enoyl-CoA isomerase (EC 5.3.3.8), no gene assigned.